One subsystem of AGORA 1.03 Pseudomonas alcaliphila 34, a genome-scale metabolic model of Pseudomonas alcaliphila 34: 9 reactions and 9 genes.

1. Ferrochelatase, Cytosol
   Fe2+ + Protoporphyrin -> 2 H+ + Protoheme  (cytosol)
   Genes: g.25866.CDS.3578

2. Heme O synthase, EC 2.5.1.-
   Farnesyl diphosphate + H2O + Protoheme -> Heme O + Diphosphate  (cytosol)
   Genes: g.25866.CDS.3955 or g.25866.CDS.1584

3. glutamate-1-semialdehyde aminotransferase, EC 5.4.3.8
   L-Glutamate 1-semialdehyde <-> 5-Amino-4-oxopentanoate  (cytosol)
   Genes: g.25866.CDS.474

4. Porphobilinogen Synthase, EC 4.2.1.24
   2 5-Amino-4-oxopentanoate -> 2 H2O + H+ + Porphobilinogen  (cytosol)
   Genes: g.25866.CDS.3188

5. Hydroxymethylbilane Synthase, EC 2.5.1.61, 4.3.1.8
   H2O + 4 Porphobilinogen -> Hydroxymethylbilane + 4 Ammonium  (cytosol)
   Genes: g.25866.CDS.3455

6. Uroporphyrinogen-Iii Synthase, EC 4.2.1.75
   Hydroxymethylbilane -> H2O + Uroporphyrinogen III  (cytosol)
   Genes: g.25866.CDS.3131

7. Uroporphyrinogen Decarboxylase (Uroporphyrinogen Iii), EC 4.1.1.37
   4 H+ + Uroporphyrinogen III -> 4 CO2 + Coproporphyrinogen III  (cytosol)
   Genes: g.25866.CDS.4785

8. Coproporphyrinogen Oxidase (O2 Required), EC 1.3.3.3
   Coproporphyrinogen III + 2 H+ + O2 -> 2 CO2 + 2 H2O + Protoporphyrinogen IX  (cytosol)
   Genes: g.25866.CDS.1414

9. uroporphyrinogen decarboxylase (uroporphyrinogen I)
   UroporphyrinogenI + 4 H+ -> 4 CO2 + Coproporphyrinogen I  (cytosol)
   Genes: g.25866.CDS.4785

Subsystem: Heme synthesis